Terpenoid backbone biosynthesis in Blautia obeum
Subsystem of Ruminococcus_obeum (ChildrenGutMicrobialGEMs), a genome-scale metabolic model of Blautia obeum. It holds 13 reactions.

1. isopentenyl-diphosphate:NAD(P)+ oxidoreductase, EC 1.17.1.2
   H+ + NADPH + 1-Hydroxy-2-methyl-2-butenyl 4-diphosphate => Isopentenyldiphosphate + H2O + NADP  (cyrosol)

2. trans,trans-Farnesyl-diphosphate:isopentenyl-diphosphate, EC 2.5.1.29
   Isopentenyldiphosphate + Farnesyldiphosphate => PPi + Geranylgeranyl diphosphate  (cyrosol)

3. di-trans,poly-cis-Decaprenyl-diphosphate:isopentenyl-diphosphate, EC 2.5.1.31
   7 Isopentenyldiphosphate + trans,trans,cis-Geranylgeranyl diphosphate => 7 PPi + Bactoprenyl diphosphate  (cyrosol)

4. Isopentenyl-diphosphate delta3-delta2-isomerase, EC 5.3.3.2
   Isopentenyldiphosphate <=> DMAPP  (cyrosol)

5. Dimethylallyl-diphosphate:isopentenyl-diphosphate, EC 2.5.1.1
   Isopentenyldiphosphate + DMAPP => PPi + Geranyldiphosphate  (cyrosol)

6. Geranyl-diphosphate:isopentenyl-diphosphate geranyltrans-transferase, EC 2.5.1.1
   Isopentenyldiphosphate + Geranyldiphosphate => PPi + Farnesyldiphosphate  (cyrosol)

7. dimethyallyl diphosphate:NADP+ oxidoreductase, EC 1.17.1.2
   H+ + NADPH + 1-Hydroxy-2-methyl-2-butenyl 4-diphosphate => H2O + NADP + DMAPP  (cyrosol)

8. 1-Deoxy-D-xylulose-5-phosphate isomeroreductase, EC 1.1.1.267
   NADP + 2-C-methyl-D-erythritol4-phosphate <=> H+ + NADPH + 1-deoxy-D-xylulose5-phosphate  (cyrosol)

9. 1-hydroxy-2-methyl-2-(E)-butenyl 4-diphosphate reductase (ipdp), EC 1.17.1.2
   H+ + NADH + 1-Hydroxy-2-methyl-2-butenyl 4-diphosphate => Isopentenyldiphosphate + H2O + NAD  (cyrosol)

10. 1-hydroxy-2-methyl-2-(E)-butenyl 4-diphosphate reductase (dmpp), EC 1.17.1.2
   H+ + NADH + 1-Hydroxy-2-methyl-2-butenyl 4-diphosphate => H2O + NAD + DMAPP  (cyrosol)

11. CTP: 2-C-Methyl-D-erythritol 4-phosphate cytidylyltransferase, EC 2.7.7.60
   CTP + 2-C-methyl-D-erythritol4-phosphate <=> PPi + 4--cytidine5-diphospho-2-C-methyl-D-erythritol  (cyrosol)

12. ATP: 4-(Cytidine 5'-diphospho)-2-C-methyl-D-erythritol, EC 2.7.1.148
   ATP + 4--cytidine5-diphospho-2-C-methyl-D-erythritol <=> ADP + 2-phospho-4--cytidine5-diphospho-2-C-methyl-D-erythritol  (cyrosol)

13. 2-Phospho-4-(cytidine 5'-diphospho)-2-C-methyl-D-erythritol, EC 4.6.1.12
   2-phospho-4--cytidine5-diphospho-2-C-methyl-D-erythritol <=> 2-C-methyl-D-erythritol2-4-cyclodiphosphate + CMP  (cyrosol)